Pathway: 2-Oxocarboxylic acid metabolism - Methanobrevibacter sp. YE315
KEGG pathway meye01210
Organism: Methanobrevibacter sp. YE315 (Prokaryotes > Archaea > Methanobacteriota > Methanobrevibacter)
Genes are placed on KEGG's reference pathway by orthology. The organism may not use every step.
Class: Pathway map

## 2-Oxocarboxylic acid chain extension, 2-oxoglutarate => 2-oxoadipate => 2-oxopimelate => 2-oxosuberate (module M00608, complete in this genome)
Step 1: 2-Oxoglutarate + Acetyl-CoA => (R)-2-Hydroxybutane-1,2,4-tricarboxylate. Acetyl-CoA + H2O + 2-Oxoglutarate <=> (R)-2-Hydroxybutane-1,2,4-tricarboxylate + CoA (R00271, EC 2.3.3.14). Catalysed by methanogen homocitrate synthase: aksA (TL18_01070).
Step 2: (R)-2-Hydroxybutane-1,2,4-tricarboxylate => (Z)-But-1-ene-1,2,4-tricarboxylate. (R)-2-Hydroxybutane-1,2,4-tricarboxylate <=> (Z)-But-1-ene-1,2,4-tricarboxylate + H2O (R03444, EC 4.2.1.114). Catalysed by methanogen homoaconitase large subunit: TL18_01065; methanogen homoaconitase small subunit: TL18_07930.
Step 3: (Z)-But-1-ene-1,2,4-tricarboxylate => Homoisocitrate. Homoisocitrate <=> (Z)-But-1-ene-1,2,4-tricarboxylate + H2O (R04371, EC 4.2.1.114). Catalysed by methanogen homoaconitase large subunit: TL18_01065; methanogen homoaconitase small subunit: TL18_07930.
  Alternative to steps 2-3: (R)-2-Hydroxybutane-1,2,4-tricarboxylate <=> Homoisocitrate (R09720, EC 4.2.1.114). Catalysed by methanogen homoaconitase large subunit: TL18_01065; methanogen homoaconitase small subunit: TL18_07930.
Step 4: Homoisocitrate => 2-Oxoadipate. Homoisocitrate + NAD+ <=> 2-Oxoadipate + CO2 + NADH + H+ (R01934, EC 1.1.1.87). Catalysed by methanogen homoisocitrate dehydrogenase: TL18_03130.
Step 5: 2-Oxoadipate + Acetyl-CoA => (R)-(Homo)2-citrate. 2-Oxoadipate + Acetyl-CoA + H2O <=> (R)-(Homo)2-citrate + CoA (R08331, EC 2.3.3.-). Catalysed by methanogen homocitrate synthase: aksA.
Step 6: (R)-(Homo)2-citrate => cis-(Homo)2-aconitate. (R)-(Homo)2-citrate <=> cis-(Homo)2-aconitate + H2O (R10392, EC 4.2.1.114). Catalysed by methanogen homoaconitase large subunit: TL18_01065; methanogen homoaconitase small subunit: TL18_07930.
Step 7: cis-(Homo)2-aconitate => (-)-threo-Iso(homo)2-citrate. cis-(Homo)2-aconitate + H2O <=> (-)-threo-Iso(homo)2-citrate (R10393, EC 4.2.1.114). Catalysed by methanogen homoaconitase large subunit: TL18_01065; methanogen homoaconitase small subunit: TL18_07930.
  Alternative to steps 6-7: (R)-(Homo)2-citrate <=> (-)-threo-Iso(homo)2-citrate (R10391, EC 4.2.1.114). Catalysed by methanogen homoaconitase large subunit: TL18_01065; methanogen homoaconitase small subunit: TL18_07930.
Step 8: (-)-threo-Iso(homo)2-citrate => 2-Oxopimelate. (-)-threo-Iso(homo)2-citrate + NAD+ <=> 2-Oxopimelate + CO2 + NADH + H+ (R08214, EC 1.1.1.-). Catalysed by methanogen homoisocitrate dehydrogenase: TL18_03130.
Step 9: 2-Oxopimelate + Acetyl-CoA => (R)-(Homo)3-citrate. 2-Oxopimelate + Acetyl-CoA + H2O <=> (R)-(Homo)3-citrate + CoA (R08332, EC 2.3.3.-). Catalysed by methanogen homocitrate synthase: aksA.
Step 10: (R)-(Homo)3-citrate => cis-(Homo)3-aconitate. (R)-(Homo)3-citrate <=> cis-(Homo)3-aconitate + H2O (R10395, EC 4.2.1.114). Catalysed by methanogen homoaconitase large subunit: TL18_01065; methanogen homoaconitase small subunit: TL18_07930.
Step 11: cis-(Homo)3-aconitate => (-)-threo-Iso(homo)3-citrate. cis-(Homo)3-aconitate + H2O <=> (-)-threo-Iso(homo)3-citrate (R10396, EC 4.2.1.114). Catalysed by methanogen homoaconitase large subunit: TL18_01065; methanogen homoaconitase small subunit: TL18_07930.
  Alternative to steps 10-11: (R)-(Homo)3-citrate <=> (-)-threo-Iso(homo)3-citrate (R10394, EC 4.2.1.114). Catalysed by methanogen homoaconitase large subunit: TL18_01065; methanogen homoaconitase small subunit: TL18_07930.
Step 12: (-)-threo-Iso(homo)3-citrate => 2-Oxosuberate. (-)-threo-Iso(homo)3-citrate + NAD+ <=> 2-Oxosuberate + CO2 + NADH + H+ (R08215, EC 1.1.1.-). Catalysed by methanogen homoisocitrate dehydrogenase: TL18_03130.

## Valine/isoleucine biosynthesis, pyruvate => valine / 2-oxobutanoate => isoleucine (module M00019, complete in this genome)
Step 1: Pyruvate => (S)-2-Acetolactate. (S)-2-Acetolactate + CO2 <=> 2 Pyruvate (R00226, EC 2.2.1.6). Catalysed by acetolactate synthase I/II/III large subunit: TL18_01240, TL18_10420; acetolactate synthase I/III small subunit: TL18_10415.
Step 2: (S)-2-Acetolactate <=> 3-Hydroxy-3-methyl-2-oxobutanoic acid (R05071, EC 1.1.1.86). Catalysed by ketol-acid reductoisomerase: TL18_10395.
Step 3: 3-Hydroxy-3-methyl-2-oxobutanoic acid => (R)-2,3-Dihydroxy-3-methylbutanoate. (R)-2,3-Dihydroxy-3-methylbutanoate + NADP+ <=> 3-Hydroxy-3-methyl-2-oxobutanoic acid + NADPH + H+ (R04440, EC 1.1.1.86). Catalysed by ketol-acid reductoisomerase: TL18_10395.
  Alternative to steps 2-3: (S)-2-Acetolactate => (R)-2,3-Dihydroxy-3-methylbutanoate. (R)-2,3-Dihydroxy-3-methylbutanoate + NADP+ <=> (S)-2-Acetolactate + NADPH + H+ (R04439, EC 1.1.1.86). Catalysed by ketol-acid reductoisomerase: TL18_10395.
Step 4: (R)-2,3-Dihydroxy-3-methylbutanoate => 3-Methyl-2-oxobutanoic acid. (R)-2,3-Dihydroxy-3-methylbutanoate <=> 3-Methyl-2-oxobutanoic acid + H2O (R04441, EC 4.2.1.9). Catalysed by dihydroxy-acid dehydratase: TL18_10505.
Step 5: 3-Methyl-2-oxobutanoic acid <=> L-Valine. L-Valine + 2-Oxoglutarate <=> 3-Methyl-2-oxobutanoic acid + L-Glutamate (R01214, EC 2.6.1.42). Catalysed by branched-chain amino acid aminotransferase: TL18_10270.
Step 6: New starting compound: 2-Oxobutanoate => (S)-2-Aceto-2-hydroxybutanoate. Pyruvate + 2-Oxobutanoate <=> (S)-2-Aceto-2-hydroxybutanoate + CO2 (R08648, EC 2.2.1.6). Catalysed by acetolactate synthase I/II/III large subunit: TL18_01240, TL18_10420; acetolactate synthase I/III small subunit: TL18_10415.
Step 7: (S)-2-Aceto-2-hydroxybutanoate <=> (R)-3-Hydroxy-3-methyl-2-oxopentanoate (R05069, EC 1.1.1.86). Catalysed by ketol-acid reductoisomerase: TL18_10395.
Step 8: (R)-3-Hydroxy-3-methyl-2-oxopentanoate => (R)-2,3-Dihydroxy-3-methylpentanoate. (R)-2,3-Dihydroxy-3-methylpentanoate + NADP+ <=> (R)-3-Hydroxy-3-methyl-2-oxopentanoate + NADPH + H+ (R05068, EC 1.1.1.86). Catalysed by ketol-acid reductoisomerase: TL18_10395.
Step 9: (R)-2,3-Dihydroxy-3-methylpentanoate => (S)-3-Methyl-2-oxopentanoic acid. (R)-2,3-Dihydroxy-3-methylpentanoate <=> (S)-3-Methyl-2-oxopentanoic acid + H2O (R05070, EC 4.2.1.9). Catalysed by dihydroxy-acid dehydratase: TL18_10505.
Step 10: (S)-3-Methyl-2-oxopentanoic acid <=> L-Isoleucine. L-Isoleucine + 2-Oxoglutarate <=> (S)-3-Methyl-2-oxopentanoic acid + L-Glutamate (R02199, EC 2.6.1.42). Catalysed by branched-chain amino acid aminotransferase: TL18_10270.

## Ornithine biosynthesis, glutamate => ornithine (module M00028, complete in this genome)
Step 1: L-Glutamate => N-Acetyl-L-glutamate. Acetyl-CoA + L-Glutamate <=> CoA + N-Acetyl-L-glutamate (R00259, EC 2.3.1.1). Catalysed by glutamate N-acetyltransferase / amino-acid N-acetyltransferase: TL18_03035.
Step 2: N-Acetyl-L-glutamate => N-Acetyl-L-glutamate 5-phosphate. ATP + N-Acetyl-L-glutamate <=> ADP + N-Acetyl-L-glutamate 5-phosphate (R02649, EC 2.7.2.8). Catalysed by acetylglutamate kinase: TL18_03120.
Step 3: N-Acetyl-L-glutamate 5-phosphate => N-Acetyl-L-glutamate 5-semialdehyde. N-Acetyl-L-glutamate 5-semialdehyde + Orthophosphate + NADP+ <=> N-Acetyl-L-glutamate 5-phosphate + NADPH + H+ (R03443, EC 1.2.1.38). Catalysed by N-acetyl-gamma-glutamyl-phosphate reductase: TL18_08105.
Step 4: N-Acetyl-L-glutamate 5-semialdehyde => N-Acetylornithine. N-Acetylornithine + 2-Oxoglutarate <=> N-Acetyl-L-glutamate 5-semialdehyde + L-Glutamate (R02283, EC 2.6.1.11). Catalysed by acetylornithine/N-succinyldiaminopimelate aminotransferase: TL18_00740.
Step 5: N-Acetylornithine => L-Ornithine. N-Acetylornithine + L-Glutamate <=> L-Ornithine + N-Acetyl-L-glutamate (R02282, EC 2.3.1.35). Catalysed by glutamate N-acetyltransferase / amino-acid N-acetyltransferase: TL18_03035.

## Isoleucine biosynthesis, pyruvate => 2-oxobutanoate (module M00535, complete in this genome)
Step 1: Pyruvate => (R)-2-Methylmalate. Acetyl-CoA + Pyruvate + H2O <=> (R)-2-Methylmalate + CoA (R07399, EC 2.3.3.21). Catalysed by (R)-citramalate synthase: TL18_03265.
Step 2: (R)-2-Methylmalate => 2-Methylmaleate. (R)-2-Methylmalate <=> 2-Methylmaleate + H2O (R03896, EC 4.2.1.35). Catalysed by 3-isopropylmalate/(R)-2-methylmalate dehydratase large subunit: TL18_00280; 3-isopropylmalate/(R)-2-methylmalate dehydratase small subunit: TL18_00275.
Step 3: 2-Methylmaleate => D-erythro-3-Methylmalate. 2-Methylmaleate + H2O <=> D-erythro-3-Methylmalate (R03898, EC 4.2.1.35). Catalysed by 3-isopropylmalate/(R)-2-methylmalate dehydratase large subunit: TL18_00280; 3-isopropylmalate/(R)-2-methylmalate dehydratase small subunit: TL18_00275.
Step 4: D-erythro-3-Methylmalate => 2-Oxobutanoate. 2-Oxobutanoate + CO2 + NADH + H+ <=> D-erythro-3-Methylmalate + NAD+ (R00994, EC 1.1.1.85). Catalysed by 3-isopropylmalate dehydrogenase: TL18_00270.

## Leucine biosynthesis, 2-oxoisovalerate => 2-oxoisocaproate (module M00432, complete in this genome)
Step 1: 3-Methyl-2-oxobutanoic acid + Acetyl-CoA => alpha-Isopropylmalate. alpha-Isopropylmalate + CoA <=> Acetyl-CoA + 3-Methyl-2-oxobutanoic acid + H2O (R01213, EC 2.3.3.13). Catalysed by 2-isopropylmalate synthase: TL18_00045.
Step 2: alpha-Isopropylmalate => (2R,3S)-3-Isopropylmalate. alpha-Isopropylmalate <=> 2-Isopropylmaleate + H2O (R03968, EC 4.2.1.33). Catalysed by 3-isopropylmalate/(R)-2-methylmalate dehydratase large subunit: TL18_00280; 3-isopropylmalate/(R)-2-methylmalate dehydratase small subunit: TL18_00275. Then: (2R,3S)-3-Isopropylmalate <=> 2-Isopropylmaleate + H2O (R04001, EC 4.2.1.33). Catalysed by 3-isopropylmalate/(R)-2-methylmalate dehydratase large subunit: TL18_00280; 3-isopropylmalate/(R)-2-methylmalate dehydratase small subunit: TL18_00275.
Step 3: (2R,3S)-3-Isopropylmalate => 4-Methyl-2-oxopentanoate. (2R,3S)-3-Isopropylmalate + NAD+ <=> (2S)-2-Isopropyl-3-oxosuccinate + NADH + H+ (R04426, EC 1.1.1.85). Catalysed by 3-isopropylmalate dehydrogenase: TL18_00270. Then: 4-Methyl-2-oxopentanoate + CO2 <=> (2S)-2-Isopropyl-3-oxosuccinate (R01652). Non-enzymatic.

## Further reactions
  L-Aspartate => 4-Phospho-L-aspartate. ATP + L-Aspartate <=> ADP + 4-Phospho-L-aspartate (R00480, EC 2.7.2.4). Catalysed by aspartate kinase: TL18_07845.
  4-Phospho-L-aspartate => L-Aspartate 4-semialdehyde. L-Aspartate 4-semialdehyde + Orthophosphate + NADP+ <=> 4-Phospho-L-aspartate + NADPH + H+ (R02291, EC 1.2.1.11). Catalysed by aspartate-semialdehyde dehydrogenase: TL18_07830.
  Links 2-Oxoglutarate + L-Phenylalanine and L-Glutamate + Phenylpyruvate. L-Phenylalanine + 2-Oxoglutarate <=> Phenylpyruvate + L-Glutamate (R00694, EC 2.6.1.1). Catalysed by aspartate aminotransferase: TL18_01605, TL18_07595.
  Links 2-Oxoglutarate + L-Tyrosine and L-Glutamate + 3-(4-Hydroxyphenyl)pyruvate. L-Tyrosine + 2-Oxoglutarate <=> 3-(4-Hydroxyphenyl)pyruvate + L-Glutamate (R00734, EC 2.6.1.1). Catalysed by aspartate aminotransferase: TL18_01605, TL18_07595.
  2-Oxoglutarate => Succinyl-CoA. 2 Reduced ferredoxin + Succinyl-CoA + CO2 + 2 H+ <=> 2 Oxidized ferredoxin + 2-Oxoglutarate + CoA (R01197, EC 1.2.7.11, 1.2.7.3). Catalysed by 2-oxoglutarate/2-oxoacid ferredoxin oxidoreductase subunit alpha: TL18_08825; 2-oxoglutarate/2-oxoacid ferredoxin oxidoreductase subunit beta: TL18_08820; 2-oxoglutarate ferredoxin oxidoreductase subunit gamma: TL18_08815.
  2-Oxoglutarate => Succinyl-CoA. 2-Oxoglutarate + CoA + NAD+ <=> Succinyl-CoA + CO2 + NADH + H+ (R08549, EC 1.2.1.105). Catalysed by dihydrolipoyl dehydrogenase: TL18_01435.
  Homoisocitrate => Oxaloglutarate. Homoisocitrate + NAD+ <=> Oxaloglutarate + NADH + H+ (R04862, EC 1.1.1.87). Catalysed by methanogen homoisocitrate dehydrogenase: TL18_03130.
  Oxaloglutarate => 2-Oxoadipate. Oxaloglutarate <=> 2-Oxoadipate + CO2 (R01936, EC 1.1.1.87). Catalysed by methanogen homoisocitrate dehydrogenase: TL18_03130.
  2-Oxoadipate => Glutaryl-CoA. 2-Oxoadipate + CoA + NAD+ <=> Glutaryl-CoA + CO2 + NADH + H+ (R01933, EC 1.2.1.-). Catalysed by dihydrolipoyl dehydrogenase: TL18_01435.
  Pyruvate => Acetyl-CoA. Pyruvate + CoA + NAD+ <=> Acetyl-CoA + CO2 + NADH + H+ (R00209, EC 1.2.1.104). Catalysed by dihydrolipoyl dehydrogenase: TL18_01435.
  Pyruvate => Acetyl-CoA. 2 Reduced ferredoxin + Acetyl-CoA + CO2 + 2 H+ <=> 2 Oxidized ferredoxin + Pyruvate + CoA (R01196, EC 1.2.7.1, 1.2.7.11). Catalysed by pyruvate ferredoxin oxidoreductase alpha subunit: porA (TL18_02110); pyruvate ferredoxin oxidoreductase beta subunit: TL18_02105; pyruvate ferredoxin oxidoreductase delta subunit: TL18_02115; pyruvate ferredoxin oxidoreductase gamma subunit: TL18_02120; 2-oxoglutarate/2-oxoacid ferredoxin oxidoreductase subunit alpha: TL18_08825; 2-oxoglutarate/2-oxoacid ferredoxin oxidoreductase subunit beta: TL18_08820.
  3-Methyl-2-oxobutanoic acid => 2-Methylpropanoyl-CoA. 3-Methyl-2-oxobutanoic acid + CoA + NAD+ <=> 2-Methylpropanoyl-CoA + CO2 + NADH + H+ (R01210, EC 1.2.1.25). Catalysed by dihydrolipoyl dehydrogenase: TL18_01435.
  3-Methyl-2-oxobutanoic acid => 2-Methylpropanoyl-CoA. 3-Methyl-2-oxobutanoic acid + CoA + 2 Oxidized ferredoxin <=> 2-Methylpropanoyl-CoA + CO2 + 2 Reduced ferredoxin + H+ (R07160, EC 1.2.7.7). Catalysed by 2-oxoisovalerate ferredoxin oxidoreductase beta subunit: TL18_03385.
  2-Oxobutanoate => Propanoyl-CoA. 2 Oxidized ferredoxin + 2-Oxobutanoate + CoA <=> 2 Reduced ferredoxin + Propanoyl-CoA + CO2 + 2 H+ (R01199, EC 1.2.7.1). Catalysed by pyruvate ferredoxin oxidoreductase alpha subunit: porA; pyruvate ferredoxin oxidoreductase beta subunit: TL18_02105; pyruvate ferredoxin oxidoreductase delta subunit: TL18_02115; pyruvate ferredoxin oxidoreductase gamma subunit: TL18_02120.
  2-Oxobutanoate <=> (S)-2-Aminobutanoate. (S)-2-Aminobutanoate + 2-Oxoglutarate <=> 2-Oxobutanoate + L-Glutamate (R10991, EC 2.6.1.42). Catalysed by branched-chain amino acid aminotransferase: TL18_10270.
  (S)-3-Methyl-2-oxopentanoic acid => (S)-2-Methylbutanoyl-CoA. (S)-3-Methyl-2-oxopentanoic acid + CoA + NAD+ <=> (S)-2-Methylbutanoyl-CoA + CO2 + NADH + H+ (R03171, EC 1.2.1.25). Catalysed by dihydrolipoyl dehydrogenase: TL18_01435.
  (S)-3-Methyl-2-oxopentanoic acid => (S)-2-Methylbutanoyl-CoA. (S)-3-Methyl-2-oxopentanoic acid + CoA + 2 Oxidized ferredoxin <=> (S)-2-Methylbutanoyl-CoA + CO2 + 2 Reduced ferredoxin + H+ (R08567, EC 1.2.7.7). Catalysed by 2-oxoisovalerate ferredoxin oxidoreductase beta subunit: TL18_03385.
  Oxaloacetate <=> L-Aspartate. L-Aspartate + 2-Oxoglutarate <=> Oxaloacetate + L-Glutamate (R00355, EC 2.6.1.1). Catalysed by aspartate aminotransferase: TL18_01605, TL18_07595.
  alpha-Isopropylmalate => (2R,3S)-3-Isopropylmalate. (2R,3S)-3-Isopropylmalate <=> alpha-Isopropylmalate (R10170, EC 4.2.1.33). Catalysed by 3-isopropylmalate/(R)-2-methylmalate dehydratase large subunit: TL18_00280; 3-isopropylmalate/(R)-2-methylmalate dehydratase small subunit: TL18_00275.
  (2R,3S)-3-Isopropylmalate => 4-Methyl-2-oxopentanoate. (2R,3S)-3-Isopropylmalate + NAD+ <=> 4-Methyl-2-oxopentanoate + CO2 + NADH + H+ (R10052, EC 1.1.1.85). Catalysed by 3-isopropylmalate dehydrogenase: TL18_00270.
  4-Methyl-2-oxopentanoate <=> L-Leucine. L-Leucine + 2-Oxoglutarate <=> 4-Methyl-2-oxopentanoate + L-Glutamate (R01090, EC 2.6.1.42). Catalysed by branched-chain amino acid aminotransferase: TL18_10270.
  4-Methyl-2-oxopentanoate => 3-Methylbutanoyl-CoA. 4-Methyl-2-oxopentanoate + CoA + NAD+ <=> 3-Methylbutanoyl-CoA + CO2 + NADH + H+ (R01651, EC 1.2.1.25). Catalysed by dihydrolipoyl dehydrogenase: TL18_01435.
  4-Methyl-2-oxopentanoate => 3-Methylbutanoyl-CoA. 4-Methyl-2-oxopentanoate + CoA + 2 Oxidized ferredoxin <=> 3-Methylbutanoyl-CoA + CO2 + 2 Reduced ferredoxin + H+ (R08566, EC 1.2.7.7). Catalysed by 2-oxoisovalerate ferredoxin oxidoreductase beta subunit: TL18_03385.
  2-(2'-Methylthio)ethylmalic acid <=> 3-(2'-Methylthio)ethylmalic acid (R08620, EC 4.2.1.170). Catalysed by 3-isopropylmalate/(R)-2-methylmalate dehydratase large subunit: TL18_00280.
  Links 2-Oxo-5-methylthiopentanoic acid and Homomethionine. 2-Oxo-5-methylthiopentanoic acid + L-Amino acid <=> Homomethionine + 2-Oxo acid (R08622, EC 2.6.1.-). Catalysed by branched-chain amino acid aminotransferase: TL18_10270.
  2-(3'-Methylthio)propylmalic acid <=> 3-(3'-Methylthio)propylmalic acid (R08624, EC 4.2.1.170). Catalysed by 3-isopropylmalate/(R)-2-methylmalate dehydratase large subunit: TL18_00280.
  Links 2-Oxo-6-methylthiohexanoic acid and Dihomomethionine. 2-Oxo-6-methylthiohexanoic acid + L-Amino acid <=> Dihomomethionine + 2-Oxo acid (R08626, EC 2.6.1.-). Catalysed by branched-chain amino acid aminotransferase: TL18_10270.
  2-(4'-Methylthio)butylmalic acid <=> 3-(4'-Methylthio)butylmalic acid (R08628, EC 4.2.1.170). Catalysed by 3-isopropylmalate/(R)-2-methylmalate dehydratase large subunit: TL18_00280.
  2-(5'-Methylthio)pentylmalic acid <=> 3-(5'-Methylthio)pentylmalic acid (R08634, EC 4.2.1.170). Catalysed by 3-isopropylmalate/(R)-2-methylmalate dehydratase large subunit: TL18_00280.
  2-(6'-Methylthio)hexylmalic acid <=> 3-(6'-Methylthio)hexylmalic acid (R08641, EC 4.2.1.170). Catalysed by 3-isopropylmalate/(R)-2-methylmalate dehydratase large subunit: TL18_00280.
  2-(7'-Methylthio)heptylmalic acid <=> 3-(7'-Methylthio)heptylmalic acid (R08645, EC 4.2.1.170). Catalysed by 3-isopropylmalate/(R)-2-methylmalate dehydratase large subunit: TL18_00280.

## Modules complete in this genome
  Valine/isoleucine biosynthesis, pyruvate => valine / 2-oxobutanoate => isoleucine (M00019)
  Ornithine biosynthesis, glutamate => ornithine (M00028)
  Isoleucine biosynthesis, pyruvate => 2-oxobutanoate (M00535)
  2-Oxocarboxylic acid chain extension, 2-oxoglutarate => 2-oxoadipate => 2-oxopimelate => 2-oxosuberate (M00608)
  Leucine biosynthesis, 2-oxoisovalerate => 2-oxoisocaproate (M00432)
  Pyruvate oxidation, pyruvate => acetyl-CoA (M00307)
